Reactions with no subsystem in an organism or community that the file does not name
Subsystem of iEde2091 (ssbio/E_dermatitidis_model), a genome-scale metabolic model of an organism or community that the file does not name. It holds 212 reactions.

- 0.147601 Palmitate + 0.173432 ocdca + 0.01476 Arachidic acid + 0.369004 Oleate + 0.295203 Linoleate => Lipid in the mitochondrial intermembrane space. lipid_syn, no gene assigned.
- 0.00521539 beta-Carotene + 0.0281726 4'-Apo-beta,psi-caroten-4'-al + 0.0366926 Neurosporaxanthin => carotenoids in the cytosol. carotenoidDep, no gene assigned.
- 0.107002 cell [cytosol] + 0.0144318 cell_wall [extracellular space] + 0.0700238 carotenoids [cytosol] + 71.4 H2O [cytosol] + 71.4 ATP [cytosol] => 71.4 H+ [cytosol] + 71.4 Phosphate [cytosol] + 71.4 ADP [cytosol] + biomass [none]. biomass_wt_37, no gene assigned.
- 5 Malonyl-CoA <=> H2O + 5 CoA + 5 CO2 + 1,3,6,8-Naphthalenetetrol in the cytosol. R10965__c, no gene assigned.
- H+ + NADPH + 1,3,6,8-Naphthalenetetrol => NADP + Scytalone in the cytosol. scytalone:NADP+ delta5-oxidoreductase, no gene assigned.
- Scytalone => H2O + 1,3,8-Naphthalenertriol in the cytosol. Scytalone 7,8-hydro-lyase, no gene assigned.
- H+ + NADPH + 1,3,8-Naphthalenertriol => NADP + Vermelone in the cytosol. Vermelone:NADP+ delta5-oxidoreductase, no gene assigned.
- H+ + Vermelone => H2O + X00001 in the cytosol. R900__c, no gene assigned.
- X00001 => H2O + Eumelanin in the extracellular space. R901__e, no gene assigned.
- 73.7 1,3-beta-Glucan + 2.9 Lipid + 1.9 Eumelanin + 1.9 Eumelanin + 1.9 Eumelanin + 8.3 Protein + 3.2 N-Acetyl-D-glucosamine + 1.1 Chitin => cell_wall in the extracellular space. cell_wall_syn, no gene assigned.
- UDP-L-arabinose <=> UDP-L-arabinofuranose in the cytosol. Os03g0599800 protein, no gene assigned.
- Oleoyl-CoA + 2 Ferrocytochrome b5 + O2 + 2 H+ <=> Linoleoyl-CoA + 2 Ferricytochrome b5 + 2 H2O in the mitochondrial intermembrane space. R11043__im, no gene assigned.
- 2 H+ + strcoa + Malonyl-CoA + 2 NADPH <=> CoA + H2O + Icosanoyl-CoA + CO2 + 2 NADP in the mitochondrial intermembrane space. Stearoyl-CoA:malonyl-CoA C-acyltransferase (decarboxylating,, no gene assigned.
- H2O + Phosphatidylinositol 4-phosphate <=> 1,2-Diacyl-sn-glycerol + Inositol 1,4-bisphosphate in the cytosol. R10952__c, no gene assigned.
- H2O + 1,2-Diacyl-sn-glycerol <=> Fatty acid + 2-Glyceride in the cytosol. 1,2-Diacyl-sn-glycerol acylhydrolase, no gene assigned.
- 2 H2O + H+ + Lecithin <=> 2 Fatty acid + Glycerophosphocholine in the cytosol. 2-Lysophosphatidylcholine acylhydrolase, no gene assigned.
- H2O + 2-Glyceride <=> Glycerol + Fatty acid in the cytosol. Glycerol-ester acylhydrolase, no gene assigned.
- 2.55048 Protein + 0.02795 UTP + 0.03051 GTP + 0.0015 Glycogen + 0.076 Glycerol + 0.06168 Triglyceride + 0.03399 Phosphatidylethanolamine + 0.01378 ps_BS + 0.02091 CTP + 0.03153 Lipid + 0.00431 dGTP + 0.00398 dATP + 0.00431 dCTP + 0.00398 TTP => cell in the cytosol. cell_syn, no gene assigned.
- H+ + Carboxylic acid + Glycerophosphocholine => H2O + 3-Lysolecithin in the cytosol. 2-Acyl-sn-glycero-3-phosphocholine acylhydrolase, no gene assigned.
- 1,2-Diacyl-sn-glycerol + Dehydroacyl-CoA <=> Triglyceride + CoA in the cytosol. 2,3-Dehydroacyl-CoA:1,2-diacylglycerol O-acyltransferase, no gene assigned.
- Triglyceride + H2O => H+ + 1,2-Diacyl-sn-glycerol + Carboxylic acid in the cytosol. triacylglycerol acylhydrolase, no gene assigned.
- H2O + NAD + RCHO <=> H+ + NADH + Carboxylic acid in the cytosol. Aldehyde:NAD+ oxidoreductase, no gene assigned.
- H2O + Ceramide <=> H+ + Carboxylic acid + Sphingoid in the cytosol. N-Acylsphingosine amidohydrolase, no gene assigned.
- H2O + Amide <=> H+ + NH3 + Carboxylic acid in the cytosol. rxn07056, no gene assigned.
- 2 ATP + Ins(1,4,5)P3 => 2 ADP + Inositol 1,3,4,5,6-pentakisphosphate in the cytosol. ATP:1D-myo-inositol-1,4,5-trisphosphate 3,6-phosphotransferase, no gene assigned.
- ATP + Inositol 1,3,4,5-tetrakisphosphate <=> ADP + Inositol 1,3,4,5,6-pentakisphosphate in the cytosol. R10953__c, no gene assigned.
- ATP + D-Fructose <=> ADP + D-fructose-6-phosphate in the cytosol. ATP:D-fructose 6-phosphotransferase, no gene assigned.
- D-glucose-6-phosphate <=> D-fructose-6-phosphate in the cytosol. D-Glucose-6-phosphate ketol-isomerase, no gene assigned.
- CTP + D-fructose-6-phosphate => CDP + D-fructose-1,6-bisphosphate in the cytosol. CTP:D-fructose-6-phosphate 1-phosphotransferase, no gene assigned.
- Phosphoenolpyruvate + CDP => CTP + Pyruvate in the cytosol. CTP:pyruvate O2-phosphotransferase, no gene assigned.
- L-Alanine + 2-Oxobutyrate <=> Pyruvate + (S)-2-Aminobutanoate in the cytosol. R10992__c, no gene assigned.
- CoA + Pyruvate + Oxidized flavodoxin <=> Acetyl-CoA + CO2 + Reduced flavodoxin in the cytosol. R10866__c, no gene assigned.
- Acetyl-CoA + 3-Hydroxy-4-trimethylammoniobutanoate <=> CoA + O-Acetylcarnitine in the cytosol. Acetyl-CoA:carnitine O-acetyltransferase, no gene assigned.
- Acetyl-CoA + Histone-L-lysine <=> CoA + Acetylhistone in the cytosol. Acetyl-CoA:histone acetyltransferase, no gene assigned.
- Acetyl-CoA + 2-Arylethylamine <=> CoA + N-Acetyl-2-arylethylamine in the cytosol. acetyl-CoA:2-arylethylamine N-acetyltransferase, no gene assigned.
- Acetyl-CoA + Ribosomal-protein L-alanine <=> CoA + Ribosomal-protein N-acetyl-L-alanine in the cytosol. Acetyl-CoA:ribosomal-protein-L-alanine N-acetyltransferase, no gene assigned.
- Pyruvate + 2,2-Dialkylglycine <=> L-Alanine + CO2 + Dialkyl ketone in the cytosol. 2,2-Dialkylglycine carboxylyase(amino-transferring), no gene assigned.
- 0.14613 L-Aspartate + 0.15371 L-Glutamate + 0.22294 L-Alanine + 0.17484 Glycine + 0.10126 L-Glutamine + 0.08887 L-Asparagine + 0.15713 L-Proline + 0.03297 L-Cysteine + 0.16063 L-Arginine + 0.05566 L-Methionine + 0.2067 L-Serine + 0.03822 L-Tryptophan + 0.15021 L-Threonine + 0.06317 L-Histidine + 0.09533 L-Phenylalanine + 0.07351 L-Tyrosine + 0.16131 L-Valine + 0.23243 L-Leucine + 0.12286 L-Isoleucine + 0.1126 L-Lysine => Protein in the cytosol. protein_syn, no gene assigned.
- H2O + O2 + D-Alanine <=> H2O2 + Pyruvate + NH3 in the cytosol. D-alanine:oxygen oxidoreductase (deaminating), no gene assigned.
- TPP + (2S)-2-hydroxy-2-methyl-3-oxobutanoate <=> Pyruvate + 2-Hydroxyethyl-ThPP in the cytosol. (S)-2-Acetolactate pyruvate-lyase (carboxylating), no gene assigned.
- 2-Oxoglutarate + (S)-2-Aminobutanoate => L-Glutamate + 2-Oxobutyrate in the cytosol. R10991__c, no gene assigned.
- L-Glutamate + ATP + 10-Formyltetrahydrofolate <=> Phosphate + ADP + 10-Formyl-THF-L-glutamate in the cytosol. 10-Formyltetrahydrofolate:L-glutamate ligase (ADP-forming), no gene assigned.
- L-Glutamate + ATP + 10-Formyl-THF-L-glutamate <=> Phosphate + ADP + 10-Formyl-THF-polyglutamate in the cytosol. 10-Formyltetrahydrofolyl L-glutamate:L-glutamate gamma-ligase, no gene assigned.
- 2-Oxoglutarate + Aromatic amino acid <=> L-Glutamate + Aromatic oxo acid in the cytosol. Aromatic-amino-acid:2-oxoglutarate aminotransferase, no gene assigned.
- 2-Oxoglutarate + C20895 <=> L-Glutamate + (3S)-2-oxo-3-phenylbutanoate in the cytosol. R10845__c, no gene assigned.
- UTP + D-fructose-6-phosphate => UDP + D-fructose-1,6-bisphosphate in the cytosol. UTP:D-fructose-6-phosphate 1-phosphotransferase, no gene assigned.
- beta-D-Glucose 1-phosphate <=> D-glucose-6-phosphate in the cytosol. R11310__c, no gene assigned.
- 4 Glucose-1-phosphate => Glycogen + 4 Phosphate in the cytosol. R904__c, no gene assigned.
- NADH => H+ + NAD + 2 e- in the mitochondrial intermembrane space. R200__im, no gene assigned.
- 2 H+ + 2 e- + FAD => FADH2 in the mitochondrial intermembrane space. R201__im, no gene assigned.
- NAD + beta-D-Glucose 6-phosphate => H+ + NADH + 6-phospho-D-glucono-1-5-lactone in the cytosol. R10907__c, no gene assigned.
- NADP + L-Allothreonine => H+ + NADPH + L-2-Amino-acetoacetate in the cytosol. R10851__c, no gene assigned.
- X00002 => H2O + Eumelanin in the extracellular space. R903__e, no gene assigned.
- Malonyl-CoA + C20876 <=> CoA + CO2 + C20877 in the cytosol. R10825__c, no gene assigned.
- NADP + C20878 <=> H+ + NADPH + C20877 in the cytosol. R10826__c, no gene assigned.
- C20878 <=> H2O + C20879 in the cytosol. R10827__c, no gene assigned.
- H2O + 2 NAD + L-Histidinol => L-Histidine + 2 H+ + 2 NADH in the cytosol. L-Histidinol:NAD+ oxidoreductase, no gene assigned.
- H+ + NADPH + Dehydroferreirin <=> NADP + Ferreirin in the cytosol. ferreirin:NADP+ oxidoreductase, no gene assigned.
- H2O + beta-Lactam <=> Substituted beta-amino acid in the cytosol. beta-Lactamhydrolase, no gene assigned.
- ATP + Apoprotein + (R)-Lipoic acid => PPi + AMP + Protein N6-(lipoyl)lysine in the cytosol. R11143__c, no gene assigned.
- H+ + NADH + 3-Hexenal <=> NAD + 3-Hexenol in the cytosol. R10783__c, no gene assigned.
- NAD + 3-Isopropylmalate => H+ + CO2 + NADH + 4MOP in the cytosol. 3-isopropylmalate dehydrogenase, no gene assigned.
- ATP + H2CO3 => ADP + C20969 in the cytosol. R10948__c, no gene assigned.
- NH3 + C20969 => Phosphate + Carbamate in the cytosol. R10949__c, no gene assigned.
- 2 O2 + 2 2-Oxoglutarate + Protein N6,N6-dimethyl-L-lysine => 2 CO2 + 2 Succinate + Protein lysine + 2 Formaldehyde in the cytosol. R10056__c, no gene assigned.
- Succinate + Cystathionine <=> L-Cysteine + O-Succinyl-L-homoserine in the cytosol. O-Succinyl-L-homoserine succinate-lyase (adding cysteine), no gene assigned.
- H2O + O2 + Prenyl-L-cysteine <=> L-Cysteine + H2O2 + 3-Methylbut-2-enal in the cytosol. S-prenyl-L-cysteine:oxygen oxidoreductase, no gene assigned.
- H+ + O-Acetyl-L-serine + H2S2O3 + trdrd <=> L-Cysteine + Acetate + Sulfite + trdox in the cytosol. cysteine synthase (Thiosulfate), no gene assigned.
- H2O + trdox + 2'-Deoxyribonucleoside diphosphate <=> trdrd + Ribonucleoside diphosphate in the cytosol. 2'-Deoxyribonucleoside diphosphate:oxidized-thioredoxin, no gene assigned.
- O2 + 2-Oxoglutarate + Phytanoyl-CoA <=> CO2 + Succinate + 2-Hydroxyphytanoyl-CoA in the cytosol. phytanoyl-CoA, 2-oxoglutarate:oxygen oxidoreductase, no gene assigned.
- O2 + 2-Oxoglutarate + (2S)-Flavanone <=> CO2 + Succinate + C21417 in the cytosol. flavanone,2-oxoglutarate:oxygen oxidoreductase (3-hydroxylating), no gene assigned.
- NADP + C21418 <=> H+ + NADPH + C21417 in the cytosol. R11500__c, no gene assigned.
- H2O + O2 + Methanamine <=> H2O2 + NH3 + Formaldehyde in the cytosol. methylamine:oxygen oxidoreductase (deaminating) (copper-containing), no gene assigned.
- 2-Dehydropantoate <=> 3-Methyl-2-oxobutanoate + Formaldehyde in the cytosol. 2-Hydroxy-2-isopropylbutanedioate formaldehyde-lyase, no gene assigned.
- ATP + [RNA polymerase] => ADP + Phospho-[DNA-directed RNA polymerase] in the cytosol. ATP:[DNA-directed RNA polymerase] phosphotransferase, no gene assigned.
- H2O + 1,2-Diacyl-sn-glycerol 3-diphosphate <=> Phosphate + 1,2-diacyl-sn-glycerol 3-phosphate in the cytosol. 1,2-diacyl-sn-glycerol-3-diphosphate phosphohydrolase, no gene assigned.
- Dehydroacyl-CoA + 1-Acyl-sn-glycerol 3-phosphate <=> CoA + 1,2-diacyl-sn-glycerol 3-phosphate in the cytosol. 2,3-Dehydroacyl-CoA:1-acyl-sn-glycerol-3-phosphate, no gene assigned.
- 1-Acyl-sn-glycerol 3-phosphate + Acyl-[acyl-carrier protein] <=> ACP + 1,2-diacyl-sn-glycerol 3-phosphate in the cytosol. acyl-ACP:1-acyl-sn-glycerol-3-phosphate 2-O-acyltransferase, no gene assigned.
- H2O + Triphosphate <=> Phosphate + PPi in the cytosol. Triphosphate phosphohydrolase, no gene assigned.
- H2O2 + 2 Cytochrome c2+ <=> 2 H2O + 2 Cytochrome c3+ in the cytosol. Ferrocytochrome-c:hydrogen-peroxide oxidoreductase, no gene assigned.
- Phosphoenolpyruvate + UDP => UTP + Pyruvate in the cytosol. UTP:pyruvate O2-phosphotransferase, no gene assigned.
- UTP + AMP <=> ADP + UDP in the cytosol. Uridine triphosphate:AMP phosphotransferase, no gene assigned.
- L-Serine + Homocysteine => H2O + Cystathionine in the cytosol. L-Serine hydro-lyase (adding homocysteine), no gene assigned.
- H2O + NTP => PPi + Nucleotide in the cytosol. Nucleoside-triphosphate pyrophosphohydrolase, no gene assigned.
- H2O + O2 + RCH2NH2 <=> H2O2 + NH3 + RCHO in the cytosol. RCH2NH2:oxygen oxidoreductase(deaminating)(flavin-containing), no gene assigned.
- H+ + NADPH + RCHO => NADP + 1-Alcohol in the cytosol. primary_alcohol:NADP+ oxidoreductase, no gene assigned.
- H2O + N-Sulfo-D-glucosamine <=> Sulfate + GLUM in the cytosol. N-Sulfo-D-glucosamine sulfohydrolase, no gene assigned.
- UDP-glucose + Sterol <=> UDP + Sterol 3-beta-D-glucoside in the cytosol. UDPglucose:sterol 3-O-beta-D-glucosyltransferase, no gene assigned.
- H2O + Ubiquitin C-terminal thiolester <=> Ubiquitin + Thiol in the cytosol. Ubiquitin-C-terminal-thiolester hydrolase, no gene assigned.
- H2O + D-O-Phosphoserine <=> Phosphate + D-Serine in the cytosol. D-O-Phosphoserine phosphohydrolase, no gene assigned.
- NAD + 1-Octanol <=> H+ + NADH + 1-Octanal in the cytosol. 1-Octanol:NAD+ oxidoreductase, no gene assigned.
- ATP + Caldesmon <=> ADP + Caldesmon phosphate in the cytosol. ATP:Caldesmon phosphotransferase (Ca2+/calmodulin-dependent), no gene assigned.
- dTDPglucose <=> dTDP-galactose in the cytosol. dTDPglucose 4-epimerase, no gene assigned.
- H+ + NADPH + Cinnamaldehyde <=> NADP + Styrylcarbinol in the cytosol. cinnamyl-alcohol:NADP+ oxidoreductase, no gene assigned.
- H2O + 3',5'-Cyclic nucleotide <=> Nucleoside 5'-phosphate in the cytosol. 3',5'-Cyclic-nucleotide 5'-nucleotidohydrolase, no gene assigned.
- H2O + 3-Hydroxyisobutyryl-CoA <=> CoA + 3-Hydroxyisobutyrate in the cytosol. 3-Hydroxy-2-methylpropanoyl-CoA hydrolase, no gene assigned.
- NAD + 3-Hydroxyisobutyrate <=> H+ + NADH + 3-Oxo-2-methylpropanoate in the cytosol. 3-Hydroxy-2-methylpropanoate:NAD+ oxidoreductase, no gene assigned.
- NADP + 1-Palmitoylglycerol 3-phosphate <=> H+ + NADPH + Palmitoylglycerone phosphate in the cytosol. 1-Palmitoylglycerol-3-phosphate:NADP+ oxidoreductase, no gene assigned.
- H2O + ADP-D-ribosyl-[dinitrogen reductase] <=> [Dinitrogen reductase] + ADPribose in the cytosol. ADP-D-ribosyl-[dinitrogen reductase] ADP-ribosylhydrolase, no gene assigned.
- ATP + [Pyruvate dehydrogenase (acetyl-transferring)] <=> ADP + [Pyruvate dehydrogenase (acetyl-transferring)] phosphate in the cytosol. ATP:[pyruvate dehydrogenase (lipoamide)] phosphotransferase, no gene assigned.
- H2O + GA2 <=> LacCer + N-Acetyl-D-chondrosamine in the cytosol. beta-D-Galactosyl-1,4-beta-D-glucosylceramide, no gene assigned.
- N-Acetyl-D-chondrosamine + Trihexosylceramide <=> H2O + Globoside in the cytosol. Trihexosylceramide N-acetylhexosaminohydrolase, no gene assigned.
- H2O2 + NAD <=> 2 H2O + NADH in the cytosol. donor:hydrogen-peroxide oxidoreductase, no gene assigned.
- ATP + Protamine <=> ADP + O-Phosphoprotamine in the cytosol. ATP:protamine O-phosphotransferase, no gene assigned.
- UDP-glucose + Glycogenin <=> UDP + alpha-D-Glucosylglycogenin in the cytosol. UDP-alpha-D-glucose:glycogenin alpha-D-glucosyltransferase, no gene assigned.
- tRNA guanine + Base Q <=> Guanine + tRNA queuine in the cytosol. tRNA-guanine:queuine tRNA-ribosyltransferase, no gene assigned.
- tRNA guanine + (2-amino-4-oxo-4,7-dihydro-3H-pyrrolo[2,3-d]pyrimidin-5-yl)methanaminium <=> Guanine + tRNA 7-aminomethyl-7-carbaguanine in the cytosol. tRNA-guanosine34:7-aminomethyl-7-carbaguanine tRNA-D-ribosyltransferase, no gene assigned.
- GTP + (5')ppPur-mRNA <=> PPi + G(5')pppR-RNA in the cytosol. GTP:mRNA guanylyltransferase, no gene assigned.
- ATP + 5'-Dephospho-DNA <=> ADP + DNA 5'-phosphate in the cytosol. ATP:5'-dephosphopolynucleotide 5'-phosphotransferase, no gene assigned.
- ATP + DNA 5'-phosphate => PPi + AMP in the cytosol. (Deoxyribonucleotide)n:5'-phospho-(deoxyribonucleotide)m ligase (AMP-forming), no gene assigned.
- Myristoyl-CoA + Glycylpeptide <=> CoA + N-Tetradecanoylglycylpeptide in the cytosol. Tetradecanoyl-CoA:glycylpeptide N-tetradecanoyltransferase, no gene assigned.
- ATP + Myosin heavy chain <=> ADP + Myosin heavy-chain phosphate in the cytosol. ATP:myosin-heavy-chain O-phosphotransferase, no gene assigned.
- L-Glutaminyl-peptide <=> NH3 + 5-Oxoprolyl-peptide in the cytosol. L-Glutaminyl-peptide gamma-gluramyltransferase (cyclizing), no gene assigned.
- Dolichyl phosphate D-mannose + Protein serine <=> Dolichyl phosphate + O-D-Mannosylprotein in the cytosol. Dolichyl-phosphate-D-mannose:protein O-D-mannosyltransferase, no gene assigned.
- Dolichyl phosphate D-mannose + [Protein]-L-threonine <=> Dolichyl phosphate + 3-O-(alpha-D-Mannosyl)-L-threonyl-[protein] in the cytosol. R11399__c, no gene assigned.
- H2O + S-(2-Hydroxyacyl)glutathione <=> GSH + 2-Hydroxy carboxylate in the cytosol. S-(2-Hydroxyacyl)glutathione hydrolase, no gene assigned.
- NAD <=> H+ + Nicotinamide + ADP-D-ribosyl-acceptor in the cytosol. NAD+:poly(adenosine diphosphate D-ribose)ADP-D-ribosyltransferase, no gene assigned.
- Oligosaccharide-PP-Dol + Protein asparagine <=> Dolichyl diphosphate + Glycoprotein with the oligosaccharide chain attached by N-glycosyl linkage to protein L-asparagine in the cytosol. Dolichyl-diphosphooligosaccharide:protein-L-asparagine, no gene assigned.
- Peptidylproline (omega=180) <=> Peptidylproline (omega=0) in the cytosol. Peptidylproline cis-trans-isomerase, no gene assigned.
- Benzylpenicilloic acid <=> H2O + Penicillin G in the cytosol. rxn11599, no gene assigned.
- H2O + Isopenicillin N + Phenylacetyl-CoA <=> CoA + L-2-Aminoadipate + Penicillin G in the cytosol. Acyl-CoA:isopenicillin N N-acyltransferase, no gene assigned.
- O2 + NAD + [eIF5A-precursor]-deoxyhypusine <=> H2O + NADH + [eIF5A-precursor]-hypusine in the cytosol. protein N6-(4-Aminobutyl)-L-lysine, hydrogen-donor:oxygen, no gene assigned.
- 4-Carboxy-2-oxo-3-hexenedioate <=> 4-Carboxy-2-hydroxy-cis,cis-muconate in the cytosol. 4-Carboxy-2-oxo-3-hexenedioate delta2,delta4-2-oxo,delta3-isomerase, no gene assigned.
- UDP-N-acetylglucosamine + N-Acetyl-D-glucosaminyldiphosphodolichol <=> UDP + Chitobiosyldiphosphodolichol in the cytosol. UDP-N-acetyl-D-glucosamine:N-acetyl-D-glucosaminyl diphosphodolichol, no gene assigned.
- 4alpha-Methylcholesta-8-en-3beta-ol <=> Methostenol in the cytosol. 4alpha-Methylcholesta-8-en-3beta-ol delta7-delta8-isomerase, no gene assigned.
- NAD + 5beta-Cholestane-3alpha,7alpha,26-triol <=> H+ + NADH + 3alpha,7alpha-Dihydroxy-5beta-cholestan-26-al in the cytosol. rxn03282, no gene assigned.
- ATP + Adenylylselenate <=> ADP + 3'-Phosphoadenylylselenate in the cytosol. ATP:adenylylsulfate 3'-phosphotransferase, no gene assigned.
- L-Serine + Selenohomocysteine <=> H2O + Selenocystathionine in the cytosol. L-Serine hydro-lyase (adding homocysteine), no gene assigned.
- H2O + Selenocystathionine => NH3 + 2-Oxobutyrate + Selenocysteine in the cytosol. Selenocystathionine Lysteine-lyase (deaminating), no gene assigned.
- H2O + Cyanoglycoside <=> D-Glucose + Cyanohydrin in the cytosol. Cyanoglycoside glucohydrolase, no gene assigned.
- NADPH + Cytochrome P-450 oxidized form <=> H+ + NADP + Cytochrome P-450 reduced form in the cytosol. rxn06853, no gene assigned.
- H2O + N-Carbamoyl-L-amino acid <=> CO2 + NH3 + L-Amino acid in the cytosol. N-carbamoyl-L-amino acid amidohydrolase, no gene assigned.
- TPP + D-Xylulose5-phosphate <=> Glyceraldehyde3-phosphate + 2-(1,2-Dihydroxyethyl)-TPP in the cytosol. D-xylulose-5-phosphate:thiamin diphosphate, no gene assigned.
- TPP + Sedoheptulose7-phosphate <=> ribose-5-phosphate + 2-(1,2-Dihydroxyethyl)-TPP in the cytosol. D-Sedoheptulose-7-phosphate:thiamin diphosphate, no gene assigned.
- Phosphate + tRNA <=> NDP in the cytosol. polyribonucleotide:phosphate nucleotidyltransferase, no gene assigned.
- (S)-3-Hydroxyacyl-CoA <=> H2O + trans-3-Enoyl-CoA in the cytosol. (3S)-3-hydroxyacyl-CoA hydro-lyase, no gene assigned.
- H2O + cis-Stilbene oxide <=> (+)-(1R,2R)-1,2-Diphenylethane-1,2-diol in the cytosol. cis-stilbene-oxide hydrolase, no gene assigned.
- NADPH + 2 Ferricytochrome b5 => H+ + NADP + 2 Ferrocytochrome b5 in the cytosol. NADPH:ferricytochrome-b5 oxidoreductase, no gene assigned.
- H+ + NADPH + Oxidized flavoprotein <=> NADP + Reduced flavoprotein in the cytosol. cytochrome P-450 reductase, no gene assigned.
- H2O + 4-N-(N-Acetyl-D-glucosaminyl)-protein <=> N-Acetyl-beta-D-glucosaminylamine + Peptide L-aspartate in the cytosol. N-linked-glycopeptide-(N-acetyl-beta-D-glucosaminyl)-L-asparagineamidohydrolase, no gene assigned.
- H+ + H2CO3 + Cyanate => 2 CO2 + NH3 in the cytosol. Cyanate aminohydrolase, no gene assigned.
- H+ + NADP + 2 Reduced adrenodoxin <=> NADPH + 2 Oxidized adrenodoxin in the cytosol. adrenodoxin:NADP+ oxidoreductase, no gene assigned.
- NTP <=> PPi + C20864 in the cytosol. R10813__c, no gene assigned.
- ATP + Phosphatidylinositol <=> ADP + 1-Phosphatidyl-1D-myo-inositol 5-phosphate in the cytosol. R10951__c, no gene assigned.
- 2 H2O + NAD + delta1-Piperideine-6-L-carboxylate => H+ + NADH + L-2-Aminoadipate in the cytosol. R11231__c, no gene assigned.
- 2 H2O + NADP + delta1-Piperideine-6-L-carboxylate => H+ + NADPH + L-2-Aminoadipate in the cytosol. R11232__c, no gene assigned.
- ATP + CoA + Long-chain carboxylate => Acetyl-CoA + PPi + AMP in the cytosol. Long-chain carboxylate:CoA ligase (AMP-forming), no gene assigned.
- H2O + NADH <=> AMP + C21113 in the cytosol. R11104__c, no gene assigned.
- H2O + 1,3-Bisphospho-D-glycerate => Phosphate + 3-Phosphoglycerate in the cytosol. 3-Phospho-D-glyceroyl phosphate phosphohydrolase, no gene assigned.
- H+ + O2 + NADH + 3-Hydroxyphenylacetate => H2O + NAD + Homogentisate in the cytosol. 3-hydroxyphenylacetate,NADH:oxygen oxidoreductase (6-hydroxylating), no gene assigned.
- 0.5 O2 + Homogentisate => H2O + X00002 in the cytosol. R902__c, no gene assigned.
- 2-Oxoglutarate + (S)-3-Hydroxybutanoate <=> Acetoacetate + (R)-2-Hydroxyglutarate in the cytosol. (S)-3-Hydroxybutanoate:2-oxoglutarate oxidoreductase, no gene assigned.
- AMP + UTP <=> ADP + UDP in the mitochondrial intermembrane space. Uridine triphosphate:AMP phosphotransferase, no gene assigned.
- O2 + 2 R'C(R)SH <=> H2O2 + R'C(R)S-S(R)CR' in the mitochondrial intermembrane space. Thiol:oxygen oxidoreductase, no gene assigned.
- ATP + DNA 5'-phosphate => PPi + AMP in the mitochondrial intermembrane space. (Deoxyribonucleotide)n:5'-phospho-(deoxyribonucleotide)m ligase (AMP-forming), no gene assigned.
- CoA + ATP + Long-chain carboxylate => Acetyl-CoA + PPi + AMP in the mitochondrial intermembrane space. Long-chain carboxylate:CoA ligase (AMP-forming), no gene assigned.
- Acetyl-CoA + 4 H+ + Malonyl-CoA + 2 NADPH <=> CoA + H2O + CO2 + 2 NADP + Long-chain acyl-CoA in the mitochondrial intermembrane space. acyl-CoA:malonyl-CoA C-acyltransferase(decarboxylating, oxoacyl- and enoyl-reducing), no gene assigned.
- S-Adenosyl-L-methionine + tRNA guanine <=> S-Adenosyl-homocysteine + tRNA containing N1-methylguanine in the mitochondrial intermembrane space. S-Adenosyl-L-methionine:tRNA (guanine-N1-)-methyltransferase, no gene assigned.
- 2-Dehydropantoate <=> Formaldehyde + 3-Methyl-2-oxobutanoate in the mitochondrial intermembrane space. 2-Hydroxy-2-isopropylbutanedioate formaldehyde-lyase, no gene assigned.
- H+ + NADP + 2 Reduced adrenodoxin <=> NADPH + 2 Oxidized adrenodoxin in the mitochondrial intermembrane space. adrenodoxin:NADP+ oxidoreductase, no gene assigned.
- (L-threonylcarbamoyl)adenylate + tRNA adenine <=> AMP + N6-L-Threonylcarbamoyladenine in tRNA in the mitochondrial intermembrane space. L-threonylcarbamoyladenylate:adenine in tRNA N6-L-threonylcarbamoyltransferase, no gene assigned.
- 2-Oxoglutarate + C20895 <=> L-Glutamate + (3S)-2-oxo-3-phenylbutanoate in the mitochondrial intermembrane space. R10845__im, no gene assigned.
- ATP + 10-Formyltetrahydrofolate + L-Glutamate <=> ADP + Phosphate + 10-Formyl-THF-L-glutamate in the mitochondrial intermembrane space. 10-Formyltetrahydrofolate:L-glutamate ligase (ADP-forming), no gene assigned.
- ATP + L-Glutamate + 10-Formyl-THF-L-glutamate <=> ADP + Phosphate + 10-Formyl-THF-polyglutamate in the mitochondrial intermembrane space. 10-Formyltetrahydrofolyl L-glutamate:L-glutamate gamma-ligase, no gene assigned.
- H2O + 1,3-Bisphospho-D-glycerate <=> Phosphate + 3-Phosphoglycerate in the mitochondrial intermembrane space. 3-Phospho-D-glyceroyl phosphate phosphohydrolase, no gene assigned.
- H2O + Amide <=> H+ + NH3 + Carboxylic acid in the mitochondrial intermembrane space. rxn07056, no gene assigned.
- H+ + S-Adenosyl-L-methionine + Dihydroflavodoxin + [Formate C-acetyltransferase]-glycine <=> L-Methionine + 5'-Deoxyadenosine + Flavodoxin semiquinone + [Formate C-acetyltransferase]-glycin-2-yl radical in the mitochondrial intermembrane space. Formate acetyltransferase-glycine, no gene assigned.
- H2O + trdox + L-Methionine <=> trdrd + L-Methionine (S)-S-oxide in the mitochondrial intermembrane space. L-methionine:thioredoxin-disulfide S-oxidoreductase, no gene assigned.
- H2O + trdox + Peptide-L-methionine <=> trdrd + Peptide-L-methionine (S)-S-oxide in the mitochondrial intermembrane space. peptide-L-methionine:thioredoxin-disulfide S-oxidoreductase, no gene assigned.
- ATP + [Pyruvate dehydrogenase (acetyl-transferring)] <=> ADP + [Pyruvate dehydrogenase (acetyl-transferring)] phosphate in the mitochondrial intermembrane space. ATP:[pyruvate dehydrogenase (lipoamide)] phosphotransferase, no gene assigned.
- 8 H+ + Selenite + 6 Reducedferredoxin => 3 H2O + Selenide + 6 Oxidizedferredoxin in the mitochondrial intermembrane space. Hydrogen-sulfide:ferredoxin oxidoreductase, no gene assigned.
- O2 + 2 H+ + Octane + 2 Reduced rubredoxin <=> H2O + 1-Octanol + 2 Oxidized rubredoxin in the mitochondrial intermembrane space. Octane,reduced-rubredoxin:oxygen 1-oxidoreductase, no gene assigned.
- O2 + 2 H+ + Reduced flavoprotein + RH <=> H2O + Oxidized flavoprotein + ROH in the mitochondrial intermembrane space. Alkane,reduced-flaboprotein:oxygen oxidoreductase (RH-hydroxylating, no gene assigned.
- H2O + Trihexosylceramide <=> Galactose + LacCer in the extracellular space. Trihexosylceramide galactohydrolase, no gene assigned.
- S-Adenosyl-L-methionine + Phospholipid olefinic fatty acid => S-Adenosyl-homocysteine + Phospholipid cyclopropane fatty acid in the extracellular space. S-Adenosyl-L-methionine:unsaturated-phospholipid methyltransferase, no gene assigned.
- H2O + Haloacetate <=> Glycolate + Halide in the extracellular space. Haloacetate halidohydrolase, no gene assigned.
- H2O + O2 + RCH2NH2 <=> NH3 + H2O2 + RCHO in the extracellular space. RCH2NH2:oxygen oxidoreductase(deaminating)(flavin-containing), no gene assigned.
- H2O + LACT => D-Glucose + Galactose in the extracellular space. Lactose galactohydrolase, no gene assigned.
- H2O + Glycerone-phosphate => Phosphate + Glycerone in the extracellular space. Glycerone phosphate phosphohydrolase (alkaline optimum), no gene assigned.
- H2O + O2 + Methanamine <=> NH3 + H2O2 + Formaldehyde in the extracellular space. methylamine:oxygen oxidoreductase (deaminating) (copper-containing), no gene assigned.
- NADP + Sorbitol <=> H+ + NADPH + L-Sorbose in the cytosol. D-Sorbitol:(acceptor) 1-oxidoreductase, no gene assigned.
- Electron-transferring flavoprotein + Isovaleryl-CoA <=> Reduced electron-transferring flavoprotein + Dimethylacryloyl-CoA in the cytosol. 3-Methylbutanoyl-CoA:(acceptor) oxidoreductase, no gene assigned.
- Glycerol-3-phosphate + Acyl-[acyl-carrier protein] => ACP + 1-Acyl-sn-glycerol 3-phosphate in the cytosol. acyl-ACP:sn-glycerol-3-phosphate 1-O-acyltransferase, no gene assigned.
- H+ + NADPH + H2O2 => 2 H2O + NADP in the cytosol. NADPH:hydrogen-peroxide oxidoreductase, no gene assigned.
- H+ + H2O2 + NADH => 2 H2O + NAD in the cytosol. NADH:hydrogen-peroxide oxidoreductase, no gene assigned.
- NAD + FADH2 => H+ + NADH + FAD in the cytosol. FAD reductase, no gene assigned.
- NAD + QH2 => H+ + NADH + Q in the cytosol. NADH:ubiquinone oxidoreductase, no gene assigned.
- L-Serine + NADP <=> H+ + CO2 + NADPH + Aminoacetaldehyde in the cytosol. R10984__c, no gene assigned.
- H2O + CoA => Adenosine 3-5-bisphosphate + Phosphopantetheine in the cytosol. acyl carrier protein synthase, mitochondrial, no gene assigned.
- H2O + Adenosine 3-5-bisphosphate => Phosphate + AMP in the cytosol. Adenosine 3',5'-bisphosphate 3'(2')-phosphohydrolase, no gene assigned.
- ATP + Protein tyrosine => ADP + Protein tyrosine phosphate in the cytosol. ATP:[protein]-L-tyrosine O-phosphotransferase (receptor-type), no gene assigned.
- H2O + Protein tyrosine phosphate => Phosphate + Protein tyrosine in the cytosol. Protein-tyrosine-phosphate phosphohydrolase, no gene assigned.
- S-Adenosyl-L-methionine + Phospholipid olefinic fatty acid <=> S-Adenosyl-homocysteine + Phospholipid methylene fatty acid in the cytosol. S-Adenosyl-L-methionine:unsaturated-phospholipid methyltransferase, no gene assigned.
- S-Adenosyl-L-methionine + Histone-L-lysine <=> S-Adenosyl-homocysteine + Histone N6-methyl-L-lysine in the cytosol. S-Adenosyl-L-methionine:histone-L-lysine N6-methyltransferase, no gene assigned.
- S-Adenosyl-L-methionine + Protein L-isoaspartate <=> S-Adenosyl-homocysteine + Protein L-isoaspartate methyl ester in the cytosol. S-Adenosyl-L-methionine:protein-L-isoaspartate O-methyltransferase, no gene assigned.
- H+ + S-Adenosyl-homocysteine + 5-Methyltetrahydropteroyltri-L-glutamate <=> S-Adenosyl-L-methionine + Tetrahydropteroyltri-L-glutamate in the cytosol. Methyltransferase (EC 2.1.1.-), no gene assigned.
- S-Adenosyl-L-methionine + trans-Aconitate => S-Adenosyl-homocysteine + (E)-3-(Methoxycarbonyl)pent-2-enedioate in the cytosol. S-adenosyl-L-methionine:(E)-prop-1-ene-1,2,3-tricarboxylate, no gene assigned.
- 8 H+ + 6 Reducedferredoxin + Selenite => 3 H2O + Selenide + 6 Oxidizedferredoxin in the cytosol. Hydrogen-sulfide:ferredoxin oxidoreductase, no gene assigned.
- NADPH + 2 Oxidizedferredoxin => H+ + NADP + 2 Reducedferredoxin in the cytosol. Ferredoxin:NADP+ oxidoreductase, no gene assigned.
- DNA containing 6-O-methylguanine + Protein L-cysteine <=> Protein S-methyl-L-cysteine + DNA containing guanine in the cytosol. DNA-6-O-methylguanine:protein-L-cysteine S-methyltransferase, no gene assigned.
- H2O + S-Palmitoylprotein <=> Protein L-cysteine + Palmitate in the cytosol. S-palmitoylprotein hydrolase, no gene assigned.
- Palmitoyl-CoA + Protein L-cysteine <=> CoA + S-Palmitoylprotein in the cytosol. palmitoyl-CoA:[protein]-L-cysteine S-palmitoyltransferase, no gene assigned.
- 2 Cytochrome c2+ + H2O2 => 2 H2O + 2 Cytochrome c3+ in the mitochondrial intermembrane space. Ferrocytochrome-c:hydrogen-peroxide oxidoreductase, no gene assigned.
- 2 Cytochrome c3+ + QH2 => 2 H+ + 2 Cytochrome c2+ + Q in the mitochondrial intermembrane space. Ubiquinol:ferricytochrome-c oxidoreductase, no gene assigned.
- O2 + 4 H+ + 4 Cytochrome c2+ => 2 H2O + 4 Cytochrome c3+ in the mitochondrial intermembrane space. Ferrocytochrome-c:oxygen oxidoreductase, no gene assigned.
- Q + Reduced electron-transferring flavoprotein <=> QH2 + Electron-transferring flavoprotein in the mitochondrial intermembrane space. Electron-transferring-flavoprotein:ubiquinone oxidoreductase, no gene assigned.
- NAD + QH2 => H+ + NADH + Q in the mitochondrial intermembrane space. NADH:ubiquinone oxidoreductase, no gene assigned.
- 2-Oxobutyrate + 2-Hydroxyethyl-ThPP <=> TPP + 2-Aceto-2-hydroxybutanoate in the mitochondrial intermembrane space. (S)-2-Aceto-2-hydroxybutanoate pyruvate-lyase (carboxylating), no gene assigned.
- TPP + (2S)-2-hydroxy-2-methyl-3-oxobutanoate <=> Pyruvate + 2-Hydroxyethyl-ThPP in the mitochondrial intermembrane space. (S)-2-Acetolactate pyruvate-lyase (carboxylating), no gene assigned.
- Pyruvate + 2-Hydroxyethyl-ThPP => TPP + ALCTT in the mitochondrial intermembrane space. 2-Acetolactate pyruvate-lyase (carboxylating), no gene assigned.
- H2O + L-Methionine + trdox <=> L-Methionine (S)-S-oxide + trdrd in the extracellular space. L-methionine:thioredoxin-disulfide S-oxidoreductase, no gene assigned.
- trdrd + Peptide-L-methionine (S)-S-oxide => H2O + trdox + Peptide-L-methionine in the extracellular space. peptide-L-methionine:thioredoxin-disulfide S-oxidoreductase, no gene assigned.